A KEGG organism pathway
Organism: Xanthomonas campestris pv. campestris 8004 (Prokaryotes > Bacteria > other Gammaproteobacteria > Xanthomonas)
Derived from the reference map by orthology, which does not show that the pathway is active here.

## Reaction sequence 1 (genes listed for only part of it)
1. D-Erythrose 4-phosphate <=> 4-Phospho-D-erythronate. Reaction R01825. No gene is listed for this step.
2. 4-Phospho-D-erythronate <=> 2-Oxo-3-hydroxy-4-phosphobutanoate. Reaction R04210. No gene is listed for this step.
3. 2-Oxo-3-hydroxy-4-phosphobutanoate <=> O-Phospho-4-hydroxy-L-threonine. O-Phospho-4-hydroxy-L-threonine + 2-Oxoglutarate <=> 2-Oxo-3-hydroxy-4-phosphobutanoate + L-Glutamate (R05085, EC 2.6.1.52). Catalysed by phosphoserine aminotransferase: XC_2645.
4. O-Phospho-4-hydroxy-L-threonine => 2-Amino-3-oxo-4-phosphonooxybutyrate. O-Phospho-4-hydroxy-L-threonine + NAD+ <=> 2-Amino-3-oxo-4-phosphonooxybutyrate + NADH + H+ (R05681, EC 1.1.1.262). Catalysed by 4-hydroxythreonine-4-phosphate dehydrogenase: XC_3439.
5. 2-Amino-3-oxo-4-phosphonooxybutyrate => 3-Amino-2-oxopropyl phosphate. 2-Amino-3-oxo-4-phosphonooxybutyrate <=> 3-Amino-2-oxopropyl phosphate + CO2 (R07406, EC 1.1.1.262). Catalysed by 4-hydroxythreonine-4-phosphate dehydrogenase: XC_3439.
6. 3-Amino-2-oxopropyl phosphate => Pyridoxine phosphate. 3-Amino-2-oxopropyl phosphate + 1-Deoxy-D-xylulose 5-phosphate <=> Pyridoxine phosphate + Orthophosphate + 2 H2O (R05838, EC 2.6.99.2). Catalysed by pyridoxine 5-phosphate synthase: XC_0012.
7. Pyridoxine phosphate => Pyridoxal phosphate. Pyridoxine phosphate + Oxygen <=> Hydrogen peroxide + Pyridoxal phosphate (R00278, EC 1.4.3.5). Catalysed by pyridoxamine 5'-phosphate oxidase: XC_1267, XC_1270.

## Further reactions
  O-Phospho-4-hydroxy-L-threonine => 4-Hydroxy-L-threonine. O-Phospho-4-hydroxy-L-threonine + H2O <=> 4-Hydroxy-L-threonine + Orthophosphate (R05086, EC 4.2.3.1). Catalysed by threonine synthase: XC_2386.
  Pyridoxal => Pyridoxal phosphate. ATP + Pyridoxal <=> ADP + Pyridoxal phosphate (R00174, EC 2.7.1.35). Catalysed by pyridoxine kinase: XC_2761.
  Pyridoxine <=> Pyridoxal. Pyridoxine + Oxygen <=> Pyridoxal + Hydrogen peroxide (R01711, EC 1.4.3.5). Catalysed by pyridoxamine 5'-phosphate oxidase: XC_1267, XC_1270.
  Pyridoxine => Pyridoxine phosphate. ATP + Pyridoxine <=> ADP + Pyridoxine phosphate (R01909, EC 2.7.1.35). Catalysed by pyridoxine kinase: XC_2761.
  Pyridoxamine phosphate => Pyridoxal phosphate. Pyridoxamine phosphate + H2O + Oxygen <=> Pyridoxal phosphate + Ammonia + Hydrogen peroxide (R00277, EC 1.4.3.5). Catalysed by pyridoxamine 5'-phosphate oxidase: XC_1267, XC_1270.
  Pyridoxamine <=> Pyridoxal. Pyridoxamine + H2O + Oxygen <=> Pyridoxal + Ammonia + Hydrogen peroxide (R01710, EC 1.4.3.5). Catalysed by pyridoxamine 5'-phosphate oxidase: XC_1267, XC_1270.
  Pyridoxamine => Pyridoxamine phosphate. ATP + Pyridoxamine <=> ADP + Pyridoxamine phosphate (R02493, EC 2.7.1.35). Catalysed by pyridoxine kinase: XC_2761.

This pathway is Vitamin B6 metabolism - Xanthomonas campestris pv. campestris 8004.
KEGG pathway xcb00750
Class: Metabolism > Metabolism of cofactors and vitamins
